Valine, leucine and isoleucine biosynthesis in an organism or community that the file does not name
Subsystem of StreptococcusLutetiensis.mdl (vicru93/Community-scale-metabolic-modelling-in-AD), a genome-scale metabolic model of an organism or community that the file does not name. It holds 13 reactions and 18 genes.
The model file names no subsystems; reactions are grouped by the subsystem or pathway that their identifiers have in BiGG, VMH, KEGG or MetaCyc, so a group may be only a fragment of its pathway.

reaction | equation | compartment | EC | gene rule | PMID
(R)-2,3-Dihydroxy-3-methylpentanoate:NADP+ oxidoreductase (isomerizing) | NADP + 2,3-Dihydroxy-3-methylvalerate <-> NADPH + H+ + (R)-3-Hydroxy-3-methyl-2-oxopentanoate | cytosol | 1.1.1.86 | REF_Streptococcus_lutetiensis_RAST.CDS.251 or (REF_Streptococcus_lutetiensis_RAST.CDS.251 and REF_Streptococcus_lutetiensis_RAST.CDS.251_mRNA) | -
(S)-2-Aceto-2-hydroxybutanoate:NADP+ oxidoreductase (isomerizing) | 2-Aceto-2-hydroxybutanoate <-> (R)-3-Hydroxy-3-methyl-2-oxopentanoate | cytosol | 1.1.1.86, 5.4.99.3 | REF_Streptococcus_lutetiensis_RAST.CDS.251 or (REF_Streptococcus_lutetiensis_RAST.CDS.251 and REF_Streptococcus_lutetiensis_RAST.CDS.251_mRNA) | -
3-Isopropylmalate hydro-lyase | 3-Isopropylmalate <-> H2O + 2-Isopropylmaleate | cytosol | 4.2.1.33 | REF_Streptococcus_lutetiensis_RAST.CDS.564_mRNA and REF_Streptococcus_lutetiensis_RAST.CDS.563 and REF_Streptococcus_lutetiensis_RAST.CDS.564 and REF_Streptococcus_lutetiensis_RAST.CDS.563_mRNA | -
2-Isopropylmalate hydro-lyase | 2-Isopropylmalate <-> H2O + 2-Isopropylmaleate | cytosol | 4.2.1.33 | (REF_Streptococcus_lutetiensis_RAST.CDS.564_mRNA and REF_Streptococcus_lutetiensis_RAST.CDS.564) or (REF_Streptococcus_lutetiensis_RAST.CDS.563 and REF_Streptococcus_lutetiensis_RAST.CDS.563_mRNA) | -
3-Isopropylmalate:NAD+ oxidoreductase | NAD + 3-Isopropylmalate <-> NADH + H+ + 2-isopropyl-3-oxosuccinate | cytosol | 1.1.1.85 | REF_Streptococcus_lutetiensis_RAST.CDS.561_mRNA and REF_Streptococcus_lutetiensis_RAST.CDS.561 | -
2-Oxo-4-methyl-3-carboxypentanoate decarboxylation | H+ + 2-isopropyl-3-oxosuccinate -> CO2 + 4MOP | cytosol | - | - | -
(R)-2,3-Dihydroxy-3-methylpentanoate hydro-lyase | 2,3-Dihydroxy-3-methylvalerate -> H2O + 3MOP | cytosol | 4.2.1.9 | REF_Streptococcus_lutetiensis_RAST.CDS.248_mRNA and REF_Streptococcus_lutetiensis_RAST.CDS.248 | -
(2R,3S)-3-methylmalate:NAD+ oxidoreductase | NADH + CO2 + 2-Oxobutyrate <-> NAD + D-erythro-3-Methylmalate | cytosol | 1.1.1.85 | REF_Streptococcus_lutetiensis_RAST.CDS.561_mRNA and REF_Streptococcus_lutetiensis_RAST.CDS.561 | -
(R)-2,3-Dihydroxy-3-methylbutanoate:NADP+ oxidoreductase (isomerizing) | NADP + 2,3-Dihydroxy-isovalerate <-> NADPH + H+ + 2-Oxo-3-hydroxyisovalerate | cytosol | 1.1.1.86 | REF_Streptococcus_lutetiensis_RAST.CDS.251 or (REF_Streptococcus_lutetiensis_RAST.CDS.251 and REF_Streptococcus_lutetiensis_RAST.CDS.251_mRNA) | -
pyruvate:2-oxobutanoate acetaldehydetransferase (decarboxylating) | Pyruvate + H+ + 2-Oxobutyrate -> CO2 + 2-Aceto-2-hydroxybutanoate | cytosol | 2.2.1.6 | REF_Streptococcus_lutetiensis_RAST.CDS.250 and REF_Streptococcus_lutetiensis_RAST.CDS.624 and REF_Streptococcus_lutetiensis_RAST.CDS.249 and REF_Streptococcus_lutetiensis_RAST.CDS.250_mRNA and REF_Streptococcus_lutetiensis_RAST.CDS.249_mRNA and REF_Streptococcus_lutetiensis_RAST.CDS.624_mRNA | -
pyruvate:pyruvate acetaldehydetransferase (decarboxylating) | 2 Pyruvate + H+ -> CO2 + (2S)-2-hydroxy-2-methyl-3-oxobutanoate | cytosol | 2.2.1.6, 4.1.3.18 | REF_Streptococcus_lutetiensis_RAST.CDS.250 and REF_Streptococcus_lutetiensis_RAST.CDS.624 and REF_Streptococcus_lutetiensis_RAST.CDS.249 and REF_Streptococcus_lutetiensis_RAST.CDS.250_mRNA and REF_Streptococcus_lutetiensis_RAST.CDS.249_mRNA and REF_Streptococcus_lutetiensis_RAST.CDS.624_mRNA | -
(R)-2,3-Dihydroxy-3-methylbutanoate hydro-lyase | (2R)-2,3-dihydroxy-3-methylbutanoate -> H2O + 3-Methyl-2-oxobutanoate | cytosol | 4.2.1.9 | REF_Streptococcus_lutetiensis_RAST.CDS.248_mRNA and REF_Streptococcus_lutetiensis_RAST.CDS.248 | -
acetyl-CoA:3-methyl-2-oxobutanoate C-acetyltransferase (thioester-hydrolysing, carboxymethyl-forming) | H2O + Acetyl-CoA + 3-Methyl-2-oxobutanoate -> CoA + H+ + 2-Isopropylmalate | cytosol | 4.1.3.12, 2.3.3.13 | REF_Streptococcus_lutetiensis_RAST.CDS.560_mRNA and REF_Streptococcus_lutetiensis_RAST.CDS.560 | -

Genes: REF_Streptococcus_lutetiensis_RAST.CDS.560_mRNA, REF_Streptococcus_lutetiensis_RAST.CDS.560, REF_Streptococcus_lutetiensis_RAST.CDS.251, REF_Streptococcus_lutetiensis_RAST.CDS.251_mRNA, REF_Streptococcus_lutetiensis_RAST.CDS.564_mRNA, REF_Streptococcus_lutetiensis_RAST.CDS.563, REF_Streptococcus_lutetiensis_RAST.CDS.564, REF_Streptococcus_lutetiensis_RAST.CDS.563_mRNA, REF_Streptococcus_lutetiensis_RAST.CDS.561_mRNA, REF_Streptococcus_lutetiensis_RAST.CDS.561, REF_Streptococcus_lutetiensis_RAST.CDS.248_mRNA, REF_Streptococcus_lutetiensis_RAST.CDS.248, REF_Streptococcus_lutetiensis_RAST.CDS.250, REF_Streptococcus_lutetiensis_RAST.CDS.624, REF_Streptococcus_lutetiensis_RAST.CDS.249, REF_Streptococcus_lutetiensis_RAST.CDS.250_mRNA, REF_Streptococcus_lutetiensis_RAST.CDS.249_mRNA, REF_Streptococcus_lutetiensis_RAST.CDS.624_mRNA